Pyruvate metabolism in an organism or community that the file does not name
Subsystem of NT5042 (franciscozorrilla/melanie_screen_GEMs), a genome-scale metabolic model of an organism or community that the file does not name. It holds 9 reactions and 12 genes.
The model file names no subsystems; reactions are grouped by the subsystem or pathway that their identifiers have in BiGG, VMH, KEGG or MetaCyc, so a group may be only a fragment of its pathway.

- Acetaldehyde + CoA + NAD+ <=> Acetyl-CoA + H+ + NADH in the cytosol. Acetaldehyde dehydrogenase (acetylating) (EC 1.2.1.10), encoded by NC_014334_2_1902 or NC_014334_2_664.
- Acetyl-CoA + Phosphate <=> Acetyl phosphate + CoA in the cytosol. Phosphotransacetylase (EC 2.3.1.8), encoded by NC_014334_2_851.
- Acetate + ATP <=> Acetyl phosphate + ADP in the cytosol. Acetate kinase (EC 2.7.2.15), encoded by NC_014334_2_177.
- Acetol + H+ + NADPH => (S)-Propane-1,2-diol + NADP+ in the cytosol. Aldose reductase (acetol), no gene assigned.
- D-Lactate + NAD+ <=> H+ + NADH + Pyruvate in the cytosol. D-lactate dehydrogenase (EC 1.1.1.28), encoded by NC_014334_2_148 or NC_014334_2_1934.
- CoA + Pyruvate => Acetyl-CoA + Formate in the cytosol. Pyruvate formate lyase (EC 2.3.1.54), encoded by NC_014334_2_1268 or NC_014334_2_1269 or (NC_014334_2_1268 and NC_014334_2_1269).
- H+ + H2O + 1.5 O2 + Phosphate + Pyruvate => Acetyl phosphate + CO2 + 2 Hydrogen peroxide in the cytosol. Pyruvate Oxidase (2), encoded by NC_014334_2_439.
- ATP [cytosol] + H2O [cytosol] + Sodium [cytosol] => ADP [cytosol] + H+ [cytosol] + Phosphate [cytosol] + Sodium [extracellular space]. Sodium transport out via ABC system (EC 3.6.3.15, 3.6.3.7), encoded by NC_014334_2_502.
- H+ + Oxaloacetate => CO2 + Pyruvate in the cytosol. Oxaloacetate decarboxylase (EC 4.1.1.3), encoded by NC_014334_2_1690 or NC_014334_2_1697 or (NC_014334_2_1690 and NC_014334_2_1697).

Genes: NC_014334_2_1902, NC_014334_2_664, NC_014334_2_177, NC_014334_2_148, NC_014334_2_1934, NC_014334_2_502, NC_014334_2_1690, NC_014334_2_1697, NC_014334_2_1268, NC_014334_2_1269, NC_014334_2_439, NC_014334_2_851